One subsystem of AGORA2 Enterococcus faecium E1627, a genome-scale metabolic model of Enterococcus faecium E1627, version 2.01: 7 reactions and 6 genes.

- dCMP + H2O + H+ ⇌ dUMP + Ammonium in the cytosol. DCMP Deaminase (EC 3.5.4.12), encoded by OIS_RS07125.
- Deoxycytidine + H2O + H+ → Deoxyuridine + Ammonium in the cytosol. Deoxycytidine Deaminase (EC 3.5.4.5), encoded by OIS_RS14435.
- (S)-dihydroorotate + NAD+ → H+ + NADH + Orotate in the cytosol. NAD dependent dihydoorotic acid dehydrogenase, encoded by 1138908.3.364_10.peg or 1138908.3.365_11.peg.
- dUTP + H2O → dUMP + H+ + Diphosphate in the cytosol. DUTP Diphosphatase (EC 3.6.1.-, 3.6.1.23, 3.6.1.9), encoded by OIS_RS17835.
- Cytidine + H2O + H+ → Ammonium + Uridine in the cytosol. Cytidine Deaminase (EC 3.5.4.5), encoded by OIS_RS14435.
- phosphate + Uridine ⇌ alpha-D-Ribose 1-phosphate + uracil in the cytosol. Pyrimidine-Nucleoside Phosphorylase (Uracil) (EC 2.4.2.2, 2.4.2.3), encoded by OIS_RS14445.
- cytosine + alpha-D-Ribose 1-phosphate ⇌ Cytidine + phosphate in the cytosol. pyrimidine nucleoside phosphorylase cytosine (EC 2.4.2.2), encoded by OIS_RS14445.

Genes: OIS_RS14435, OIS_RS07125, 1138908.3.364_10.peg, 1138908.3.365_11.peg, OIS_RS17835, OIS_RS14445

Subsystem: Pyrimidine catabolism